Phenylpropanoid biosynthesis in Coprococcus eutactus 1 (metagenomic species pangenome msp_0179)
Subsystem of Gut microbiome atlas model msp_0179, a genome-scale metabolic model of Coprococcus eutactus 1 (metagenomic species pangenome msp_0179). It holds 7 reactions.
The model file names no subsystems; reactions are grouped by the subsystem or pathway that their identifiers have in BiGG, VMH, KEGG or MetaCyc, so a group may be only a fragment of its pathway.

1. 3,4-Dihydroxy-trans-cinnamate:CoA ligase (AMP-forming) (rxn01427), EC 6.2.1.12
   ATP + CoA + H+ + Caffeate → PPi + AMP + Caffeoyl-CoA  (cytosol)

2. Ferulate:CoA ligase (AMP-forming) (rxn01571), EC 6.2.1.12
   ATP + CoA + H+ + Ferulate → PPi + AMP + Feruloyl-CoA  (cytosol)

3. Sinapate:CoA ligase (AMP-forming) (rxn01590), EC 6.2.1.12
   ATP + CoA + H+ + Sinapate → PPi + AMP + Sinapoyl-CoA  (cytosol)

4. S-adenosyl-L-methionine:caffeoyl-CoA 3-O-methyltransferase (rxn04432), EC 2.1.1.104
   S-Adenosyl-L-methionine + 5-Hydroxyferuloyl-CoA ⇌ S-Adenosyl-homocysteine + H+ + Sinapoyl-CoA  (cytosol)

5. trans-Cinnamate:CoA ligase (AMP-forming) (rxn01613), EC 6.2.1.12
   ATP + CoA + H+ + (E)-Cinnamate → PPi + AMP + Cinnamoyl-CoA  (cytosol)

6. beta-D-Glucosyl-2-coumarinate glucohydrolase (rxn03402), EC 3.2.1.21
   H2O + beta-D-Glucosyl-2-coumarinate → D-Glucose + 2-Coumarinate  (cytosol)

7. 4-coumarate:CoA ligase (AMP-forming) (rxn04437), EC 6.2.1.12
   ATP + CoA + H+ + 5-Hydroxyferulate → PPi + AMP + 5-Hydroxyferuloyl-CoA  (cytosol)